One subsystem of 230a_03182016 (cdanielmachado/kefir_paper), a genome-scale metabolic model of an organism or community that the file does not name: 59 reactions and 39 genes.
The model file names no subsystems; reactions are grouped by the subsystem or pathway that their identifiers have in BiGG, VMH, KEGG or MetaCyc, so a group may be only a fragment of its pathway.

reaction | equation | compartment | EC | gene rule | PMID
2-dehydro-D-gluconate reductase (NADH) | 2-Dehydro-D-gluconate + H+ + NADH → D-Gluconate + NAD+ | cytosol | - | PROKKA_00241 | -
2-dehydro-D-gluconate reductase (NADPH) | 2-Dehydro-D-gluconate + H+ + NADPH → D-Gluconate + NADP+ | cytosol | 1.1.1.215 | PROKKA_00241 | -
Adenosine hydrolase | Adenosine + H2O → Adenine + D-Ribose | cytosol | 3.2.2.1, 3.2.2.7, 3.2.2.8 | PROKKA_00374 or PROKKA_01149 | -
Ribokinase | ATP + D-Ribose → ADP + H+ + Alpha-D-Ribose 5-phosphate | cytosol | 2.7.1.15 | PROKKA_00617 | -
Ribose 5-phosphate phosphatase | H2O + Alpha-D-Ribose 5-phosphate → Phosphate + D-Ribose | cytosol | - | PROKKA_00566 or PROKKA_01088 | -
N-acetylmannosamine 6-phosphate epimerase | N-Acetyl-D-mannosamine 6-phosphate ⇌ N-Acetyl-D-glucosamine 6-phosphate | cytosol | 5.1.3.9 | - | -
N-acetylglucosamine-6-phosphate deacetylase | N-Acetyl-D-glucosamine 6-phosphate + H2O → Acetate + D-Glucosamine 6-phosphate | cytosol | 3.5.1.25 | PROKKA_00262 | -
Glucosamine-6-phosphate deaminase | D-Glucosamine 6-phosphate + H2O → D-Fructose 6-phosphate + Ammonium | cytosol | 3.5.99.6 | PROKKA_01138 | -
D-fructose 6-phosphate phosphatase | D-Fructose 6-phosphate + H2O → D-Fructose + Phosphate | cytosol | - | PROKKA_00566 or PROKKA_01088 | -
Hexokinase (D-fructose:ATP) | ATP + D-Fructose → ADP + D-Fructose 6-phosphate + H+ | cytosol | 2.7.1.1, 2.7.1.4 | PROKKA_01125 | -
Mannose-6-phosphate isomerase | D-Mannose 6-phosphate ⇌ D-Fructose 6-phosphate | cytosol | 5.3.1.8 | PROKKA_00569 | -
Sorbitol-6-phosphate dehydrogenase | NAD+ + D-Sorbitol 6-phosphate ⇌ D-Fructose 6-phosphate + H+ + NADH | cytosol | 1.1.1.140 | - | -
Xylose isomerase | D-Glucose ⇌ D-Fructose | cytosol | 5.3.1.5 | PROKKA_00849 | -
L-arabinose isomerase | L-Arabinose ⇌ L-Ribulose | cytosol | 5.3.1.4, 5.3.1.5 | PROKKA_01623 | -
L-ribulokinase (L-ribulose) | ATP + L-Ribulose → ADP + H+ + L-Ribulose 5-phosphate | cytosol | 2.7.1.16 | PROKKA_01626 | -
L-ribulose-phosphate 4-epimerase | L-Ribulose 5-phosphate ⇌ D-Xylulose 5-phosphate | cytosol | 5.1.3.4 | PROKKA_01400 or PROKKA_01606 | -
L-ascorbate 6-phosphate lactonase | L-ascorbate-6-phosphate + H2O → 3-keto-L-gulonate-6-phosphate + H+ | cytosol | 3.1.1.- | PROKKA_01555 | -
3-keto-L-gulonate 6-phosphate decarboxylase | 3-keto-L-gulonate-6-phosphate + H+ → CO2 + L-Xylulose 5-phosphate | cytosol | 4.1.1.85 | - | -
L-xylulose 5-phosphate 3-epimerase | L-Xylulose 5-phosphate → L-Ribulose 5-phosphate | cytosol | 5.-.-.-, 5.1.3.22 | PROKKA_01401 | -
6-phospho-beta-glucosidase | 6-Phospho-beta-D-glucosyl-(1,4)-D-glucose + H2O → D-Glucose 6-phosphate + D-Glucose | cytosol | - | - | -
Phosphoglucomutase | D-Glucose 1-phosphate ⇌ D-Glucose 6-phosphate | cytosol | 5.4.2.2, 5.4.2.5, 5.4.2.8 | PROKKA_00702 | -
Cytidine hydrolase | Cytidine + H2O → Cytosine + D-Ribose | cytosol | 3.2.2.3, 3.2.2.8 | PROKKA_00334 or PROKKA_01119 or PROKKA_01149 | -
2,5-diketo-D-gluconate reductase | 2,5-diketo-D-gluconate + H+ + NADPH → 2-Dehydro-L-gulonate + NADP+ | cytosol | - | PROKKA_01435 | -
2-Dehydro-L-gulonate reductase to gluconate (NADH) | 2-Dehydro-L-gulonate + H+ + NADH → D-Gluconate + NAD+ | cytosol | - | PROKKA_00241 | -
2-Dehydro-L-gulonate reductase to gluconate (NADPH) | 2-Dehydro-L-gulonate + H+ + NADPH → D-Gluconate + NADP+ | cytosol | - | PROKKA_00241 | -
2,5-diketo-D-gluconate reductase (NADPH) | 2,5-diketo-D-gluconate + H+ + NADPH → 5-Dehydro-D-gluconate + NADP+ | cytosol | 1.1.1.215 | PROKKA_00241 | -
Deoxyribose-phosphate aldolase | 2-Deoxy-D-ribose 5-phosphate → Acetaldehyde + Glyceraldehyde 3-phosphate | cytosol | 4.1.2.4 | - | -
Aldehyde dehydrogenase (acetaldehyde, NADP) | Acetaldehyde + H2O + NADP+ → Acetate + 2 H+ + NADPH | cytosol | 1.2.1.-, 1.2.1.4, 1.2.1.5 | PROKKA_01444 | -
D-fructose 1-phosphate phosphatase | D-Fructose 1-phosphate + H2O → D-Fructose + Phosphate | cytosol | - | PROKKA_00566 or PROKKA_01088 | -
Beta-fructofuranosidase | H2O + Sucrose 6-phosphate → D-Fructose + D-Glucose 6-phosphate | cytosol | 3.2.1.26 | PROKKA_01126 | -
Glycerol-3-phosphate dehydrogenase (NADP) | Glycerol 3-phosphate + NADP+ ⇌ Dihydroxyacetone phosphate + H+ + NADPH | cytosol | 1.1.1.94 | PROKKA_00765 | -
Glycerol-3-phosphatase | Glycerol 3-phosphate + H2O → Glycerol + Phosphate | cytosol | 3.1.3.2, 3.1.3.21 | PROKKA_00566 | -
Glycerol dehydrogenase | Glycerol + NAD+ → Dihydroxyacetone + H+ + NADH | cytosol | 1.1.1.6 | - | -
Dihydroxyacetone phosphotransferase | Dihydroxyacetone + Phosphoenolpyruvate → Dihydroxyacetone phosphate + Pyruvate | cytosol | 2.7.1.121 | PROKKA_00558 and PROKKA_00559 | -
Aldose-1-epimerase | Beta D-Galactose → D-Galactose | periplasm | 5.1.3.3 | PROKKA_01280 | -
Galactitol-1-phosphate dehydrogenase | Galactitol 1-phosphate + NAD+ ⇌ H+ + NADH + D-Tagatose 6-phosphate | cytosol | 1.1.1.251 | - | -
Glycolate oxidase | Glycolate + Menaquinone 8 → Glyoxylate + Menaquinol 8 | cytosol | - | - | -
Hydroxypyruvate reductase (NADH) | H+ + Hydroxypyruvate + NADH → (R)-Glycerate + NAD+ | cytosol | 1.1.1.26, 1.1.1.29, 1.1.1.81 | PROKKA_00241 or PROKKA_01167 or PROKKA_01370 | -
Hydroxypyruvate reductase (NADPH) | H+ + Hydroxypyruvate + NADPH → (R)-Glycerate + NADP+ | cytosol | 1.1.1.79, 1.1.1.81 | PROKKA_00241 | -
B-galactosidase | H2O + Lactose → D-Galactose + D-Glucose | cytosol | 3.2.1.108, 3.2.1.23 | PROKKA_01285 or PROKKA_01683 | -
Maltodextrin glucosidase (maltoheptaose) | H2O + Maltoheptaose → D-Glucose + Maltohexaose | cytosol | 3.2.1.20 | PROKKA_01343 | -
Maltodextrin glucosidase (maltohexaose) | H2O + Maltohexaose → D-Glucose + Maltopentaose | cytosol | 3.2.1.20 | PROKKA_01343 | -
Maltodextrin glucosidase (maltopentaose) | H2O + Maltopentaose → D-Glucose + Maltotetraose | cytosol | 3.2.1.20, 3.2.1.74 | PROKKA_01343 | -
Maltodextrin glucosidase (maltotetraose) | H2O + Maltotetraose → D-Glucose + Maltotriose | cytosol | - | PROKKA_01343 | -
Maltodextrin glucosidase (maltotriose) | H2O + Maltotriose → D-Glucose + Maltose | cytosol | 3.2.1.20 | PROKKA_01343 | -
Phosphomannomutase | D-Mannose 1-phosphate ⇌ D-Mannose 6-phosphate | cytosol | 5.4.2.8 | PROKKA_00757 | -
Mannose 6-phosphate phosphatase | H2O + D-Mannose 6-phosphate → D-Mannose + Phosphate | cytosol | - | PROKKA_00566 or PROKKA_01088 | -
Phosphate acetyltransferase | Phosphate + Propanoyl-CoA → CoA + Propanoyl phosphate | cytosol | 2.3.1.222, 2.3.1.8 | PROKKA_00112 | -
Propionate kinase | ADP + Propanoyl phosphate ⇌ ATP + Propionate (n-C3:0) | cytosol | 2.7.2.15 | PROKKA_00218 | -
Sucrose hydrolyzing enzyme | H2O + Sucrose → D-Fructose + D-Glucose | cytosol | 2.4.1.10, 2.4.1.4, 2.4.1.9, 3.2.1.10, 3.2.1.20, 3.2.1.26, 3.2.1.48 | PROKKA_01343 | -
Trehalose-6-phosphate hydrolase | H2O + Alpha,alpha'-Trehalose 6-phosphate → D-Glucose 6-phosphate + D-Glucose | cytosol | 3.2.1.122, 3.2.1.93 | PROKKA_00418 or PROKKA_01343 | -
UDPglucose 4-epimerase | UDPglucose ⇌ UDPgalactose | cytosol | 5.1.3.2 | PROKKA_00863 | -
Uridine hydrolase | H2O + Uridine → D-Ribose + Uracil | cytosol | 3.2.2.3 | PROKKA_00334 or PROKKA_01119 or PROKKA_01149 | -
Xylose isomerase | D-Xylose ⇌ D-Xylulose | cytosol | 5.3.1.5 | PROKKA_00849 | -
Xylulokinase | ATP + D-Xylulose → ADP + H+ + D-Xylulose 5-phosphate | cytosol | 2.7.1.17 | PROKKA_00848 | -
Gamma-glutamyl-gamma aminobutyric acid dehydrogenase | Gamma-glutamyl-gamma-butyraldehyde + H2O + NADP+ ⇌ Gamma-glutamyl-gamma aminobutyric acid + 2 H+ + NADPH | cytosol | 1.2.1.- | - | -
Gamma-glutamyl-gamma-aminobutyric acid hydrolase | Gamma-glutamyl-gamma aminobutyric acid + H2O → 4-Aminobutanoate + L-Glutamate | cytosol | 3.5.1.94 | PROKKA_00541 | -
Gamma glutamyl putrescine synthase | ATP + L-Glutamate + Putrescine → ADP + Gamma-glutamyl-putrescine + H+ + Phosphate | cytosol | 6.3.1.11 | - | -
Gamma glutamyl putrescine oxidase | Gamma-glutamyl-putrescine + H2O + O2 → Gamma-glutamyl-gamma-butyraldehyde + Hydrogen peroxide + Ammonium | cytosol | - | - | -

Subsystem: Alternate Carbon Metabolism